One subsystem of AGORA2 Streptococcus pneumoniae 6963 05, a genome-scale metabolic model of Streptococcus pneumoniae 6963 05, version 2.01: 8 reactions and 8 genes.

1. 4-hydroxy-tetrahydrodipicolinate synthase
   L-Aspartate 4-semialdehyde + Pyruvate <-> 4-hydroxy-tetrahydrodipicolinate + H2O + H+  (cytosol)
   Genes: 760865.3.1718.peg or 760865.3.972.peg

2. 4-hydroxy-tetrahydrodipicolinate reductase
   4-hydroxy-tetrahydrodipicolinate + H+ + NADH <-> H2O + NAD+ + 2,3,4,5-Tetrahydrodipicolinate  (cytosol)
   Genes: 760865.3.1470.peg

3. L,L-diaminopimelate aminotransferase (irreversible)
   L-glutamate + H2O + H+ + 2,3,4,5-Tetrahydrodipicolinate -> LL-2,6-Diaminoheptanedioate + 2-Oxoglutarate  (cytosol)
   Genes: 760865.3.2002.peg

4. Acetyl-L,L-diaminopimelate aminotransferase, EC 2.6.1.-
   2-Oxoglutarate + N6-Acetyl-LL-2,6-diaminoheptanedioate <-> N Acetyl L 2 amino 6 oxopimelate + L-glutamate  (cytosol)
   Genes: 760865.3.2001.peg
   MetaNetX MNXR36038

5. 2,3,4,5-Tetrahydrodipicolinate conversion to L-2-Amino-6-oxopimelate (spontaneous)
   H2O + H+ + 2,3,4,5-Tetrahydrodipicolinate -> L-2-Amino-6-oxopimelate  (cytosol)

6. N-acetyl-L,L-diaminopimelate deacetylase irreversible
   H2O + N6-Acetyl-LL-2,6-diaminoheptanedioate -> LL-2,6-Diaminoheptanedioate + Acetate  (cytosol)
   Genes: SPAR124_RS13080

7. diaminopimelate decarboxylase, EC 4.1.1.20
   meso-2,6-Diaminoheptanedioate + H+ -> CO2 + L-lysine  (cytosol)
   Genes: SPAR124_RS12315
   MetaNetX MNXR1430

8. lysine decarboxylase, EC 4.1.1.18
   H+ + L-lysine -> 1,5-Diaminopentane + CO2  (cytosol)
   Genes: SPAR124_RS07420
   MetaNetX MNXR3346

Genes: 760865.3.2002.peg, 760865.3.1470.peg, 760865.3.1718.peg, 760865.3.972.peg, 760865.3.2001.peg, SPAR124_RS13080, SPAR124_RS12315, SPAR124_RS07420

Subsystem: Lysine metabolism